A KEGG organism pathway
Organism: Plantactinospora sp. BC1 (Prokaryotes > Bacteria > Actinomycetota > Plantactinospora)
Derived from the reference map by orthology, which does not show that the pathway is active here.

Genes:
  C6361_31800: ribonuclease E/G [K08300; EC 3.1.26.12]
  C6361_33365: phosphopyruvate hydratase [K01689; EC 4.2.1.11]
  C6361_15850: polyribonucleotide nucleotidyltransferase [K00962; EC 2.7.7.8]
  C6361_05825: heavy metal transporter [K05592; EC 5.6.2.7]
  recQ (C6361_18735): DNA helicase RecQ [K03654; EC 5.6.2.4]
  C6361_23730: recombinase RecQ [K03654; EC 5.6.2.4]
  C6361_27090: recombinase RecQ [K03654; EC 5.6.2.4]
  C6361_20550: transcription termination factor Rho [K03628]
  rny (C6361_15485): ribonuclease Y [K18682; EC 3.1.-.-]
  C6361_15735: RNase J family beta-CASP ribonuclease [K12574; EC 3.1.-.-]
  C6361_00270: heat-shock protein Hsp70 [K04043]
  C6361_03590: hypothetical protein [K04043]
  C6361_13920: hypothetical protein [K04043]
  C6361_27355: hypothetical protein [K04043]
  C6361_29495: 2-alkenal reductase [K04043]
  C6361_32595: molecular chaperone DnaK [K04043]
  groL (C6361_11065): chaperonin GroEL [K04077; EC 5.6.1.7]
  C6361_13345: hypothetical protein [K04077; EC 5.6.1.7]
  groL (C6361_33000): chaperonin GroEL [K04077; EC 5.6.1.7]
  C6361_25220: RNA degradosome polyphosphate kinase [K00937; EC 2.7.4.1]
  C6361_17745: CCA tRNA nucleotidyltransferase [K00974; EC 2.7.7.72, 3.1.3.-, 3.1.4.-]

The pathway described above: RNA degradation - Plantactinospora sp. BC1
KEGG pathway plab03018
Class: Genetic Information Processing > Folding, sorting and degradation
